De Novo Triacylglycerol Biosynthesis TG(24:0/18:4(6Z,9Z,12Z,15Z)/18:1(11Z)) (SMP0170353)

Organism: Rattus norvegicus
Category: Metabolite Pathway / Metabolic
Propagated by homology from SMP0020537

Description:
A triglyceride (TG, triacylglycerol, TAG, or triacylglyceride) is an ester derived from glycerol and three fatty acids. Triglycerides are the main constituents of body fat in humans and other animals, as well as vegetable fat. They are also present in the blood to enable the bidirectional transference of adipose fat and blood glucose from the liver, and are a major component of human skin oils. (Wikipedia) De novo biosynthesis of triglycerides is also known as the phosphatidic acid pathway, and it is mainly associated with the liver and adipose tissue. All membrane-localized enzymes are coloured dark green in the image. First, dihydroxyacetone phosphate (or glycerone phosphate) from glycolysis is used by the cytosolic enzyme glycerol-3-phosphate dehydrogenase [NAD(+)] to synthesize sn-glycerol 3-phosphate. Second, the mitochondrial outer membrane enzyme glycerol-3-phosphate acyltransferase esterifies an acyl-group to the sn-1 position of sn-glycerol 3-phosphate to form 1-acyl-sn-glycerol 3-phosphate (lysophosphatidic acid or LPA). The next three steps are localized to the endoplasmic reticulum membrane. The enzyme 1-acyl-sn-glycerol-3-phosphate acyltransferase converts LPA into phosphatidic acid (1,2-diacyl-sn-glycerol 3-phosphate) by esterifying an acyl-group to the sn-2 position of the glycerol backbone. Next, magnesium-dependent phosphatidate phosphatase catalyzes the conversion of phosphatidic acid into diacylglycerol. Last, the enzyme diacylglycerol O-acyltransferase synthesizes triacylglycerol from diacylglycerol and a fatty acyl-CoA.

Reactions among these elements:
1. Dihydroxyacetone phosphate + NADH => Glycerol 3-phosphate + NAD; catalyst: Glycerol-3-phosphate dehydrogenase [NAD(+)], cytoplasmic
2. Tetracosanoyl-CoA   + Glycerol 3-phosphate => Coenzyme A + LysoPA(24:0/0:0); catalyst: Glycerol-3-phosphate acyltransferase (Gpat2)
3. LysoPA(24:0/0:0) + Stearidonoyl-CoA => Coenzyme A + PA(24:0/18:4(6Z,9Z,12Z,15Z)); catalyst: 1-Acyl-sn-glycerol-3-phosphate acyltransferase
4. PA(24:0/18:4(6Z,9Z,12Z,15Z)) + Water => DG(24:0/18:4(6Z,9Z,12Z,15Z)/0:0) + Phosphate; catalyst: Phosphatidate phosphatase
5. DG(24:0/18:4(6Z,9Z,12Z,15Z)/0:0) + cis-Vaccenoyl-CoA => TG(24:0/18:4(6Z,9Z,12Z,15Z)/18:1(11Z)) + Coenzyme A; catalyst: Diacylglycerol O-acyltransferase

Proteins:
Glycerol-3-phosphate dehydrogenase [NAD(+)], cytoplasmic (Gpd1, Q5I0F4)

Metabolites:
cis-Vaccenoyl-CoA; Coenzyme A; DG(24:0/18:4(6Z,9Z,12Z,15Z)/0:0); Dihydroxyacetone phosphate; Glycerol 3-phosphate; Hydrogen Ion; LysoPA(24:0/0:0); NAD; NADH; PA(24:0/18:4(6Z,9Z,12Z,15Z)); Phosphate; Stearidonoyl-CoA; Tetracosanoyl-CoA  ; TG(24:0/18:4(6Z,9Z,12Z,15Z)/18:1(11Z)); Water

References:
PMID 15057822, PMID 22673903